One subsystem of CH (cumbof/muODE), a genome-scale metabolic model of an organism or community that the file does not name: 6 reactions and 4 genes.

reaction | equation | compartment | EC | gene rule | PMID
Formate:tetrahydrofolate ligase (ADP-forming) | ATP + Formate + Tetrahydrofolate => Phosphate + ADP + 10-Formyltetrahydrofolate | cytosol | 6.3.4.3 | CP036523_1_1981 | -
5,10-Methenyltetrahydrofolate 5-hydrolase(decyclizing) | H2O + 5-10-Methenyltetrahydrofolate <=> H+ + 10-Formyltetrahydrofolate | cytosol | 3.5.4.9 | CP036523_1_1961 | -
5,10-methylenetetrahydrofolate:NADP+ oxidoreductase | NADP + 5-10-Methylenetetrahydrofolate <=> NADPH + 5-10-Methenyltetrahydrofolate | cytosol | 1.5.1.5 | CP036523_1_1961 | -
carbon monoxide dehydrogenase/acetyl-CoA synthase (CODH/ACS) | H+ + Acetyl-CoA + H4MPT => CoA + CO + 5-Methyl-H4MPT | cytosol | 1.2.7.4 | CP036523_1_446 | - Closed in the default model.
carbon-monoxide,water:ferredoxin oxidoreductase | H2O + 2 Oxidizedferredoxin + CO <=> 3 H+ + CO2 + 2 Reducedferredoxin | cytosol | 1.2.7.4 | CP036523_1_446 | -
5-methyltetrahydrofolate:ferredoxin oxidoreductase | 2 H+ + 5-10-Methylenetetrahydrofolate + 2 Reducedferredoxin => 5-Methyltetrahydrofolate + 2 Oxidizedferredoxin | cytosol | 1.5.7.1 | CP036523_1_1959 | -

Genes: CP036523_1_1981, CP036523_1_1961, CP036523_1_1959, CP036523_1_446

Subsystem: reductive acetyl coenzyme A pathway I (homoacetogenic bacteria)